The Consensus Genome-Scale Metabolic Model of Yeast (hongzhonglu/digital_cell_course): Tyrosine metabolism
Organism: Saccharomyces cerevisiae S288C
9 reactions and 7 genes.

reaction | equation | compartment | EC | gene rule | PMID
aldehyde dehydrogenase (tryptophol, NAD) | H+ + indol-3-ylacetaldehyde + NADH -> NAD + tryptophol | cytoplasm | 1.1.1.-, 1.1.1.1, 1.1.1.284 | ADH5 [YBR145W] or SFA1 [YDL168W] or ADH1 [YOL086C] | 12702265
aldehyde dehydrogenase (tryptophol, NAD) | H+ + indol-3-ylacetaldehyde + NADH -> NAD + tryptophol | mitochondrion | 1.1.1.1 | ADH4 [YGL256W] or ADH3 [YMR083W] | 12499363
tyrosine transaminase | 3-(4-hydroxyphenyl)pyruvate + L-glutamate <-> 2-oxoglutarate + L-tyrosine | cytoplasm | 2.6.1.39, 2.6.1.57 | ARO8 [YGL202W] | 9491082, 9491083
tyrosine transaminase | 3-(4-hydroxyphenyl)pyruvate + L-glutamate -> 2-oxoglutarate + L-tyrosine | peroxisome | 2.6.1.1 | AAT2 [YLR027C] | -
acid phosphatase / phosphotransferase | H2O + O(4)-phospho-L-tyrosine -> L-tyrosine + phosphate | cytoplasm | - | - | -
4-Hydroxyphenylpyruvate:oxygen oxidoreductase (hydroxylating,decarboxylating) | 3-(4-hydroxyphenyl)pyruvate + oxygen -> CO2 + homogentisate | cytoplasm | 1.13.11.27 | - | -
Homogentisate:oxygen 1,2-oxidoreductase (decyclizing) | oxygen + homogentisate -> H+ + 4-maleylacetoacetate | cytoplasm | 1.13.11.5 | - | -
4-Maleylacetoacetate cis-trans-isomerase | 4-maleylacetoacetate -> 4-fumarylacetoacetate | cytoplasm | 5.2.1.2 | - | -
4-fumarylacetoacetate fumarylhydrolase | H2O + 4-fumarylacetoacetate -> fumarate + H+ + acetoacetate | cytoplasm | 3.7.1.2 | - | -